Ubiquinone and other terpenoid-quinone biosynthesis in an organism or community that the file does not name
Subsystem of AedesFastafaa_SEED_model (natJimenez/eukaryo_methods), a genome-scale metabolic model of an organism or community that the file does not name. It holds 21 reactions.
The model file names no subsystems; reactions are grouped by the subsystem or pathway that their identifiers have in BiGG, VMH, KEGG or MetaCyc, so a group may be only a fragment of its pathway.

1. L-Tyrosine:2-oxoglutarate aminotransferase, EC 2.6.1.1, 2.6.1.5, 2.6.1.57
   2-Oxoglutarate + L-Tyrosine ⇌ L-Glutamate + p-hydroxyphenylpyruvate  (cytosol_0)
   Genes: unknown gene

2. 4 Hydroxyphenylpyruvate oxygen oxidoreductase hydroxylating decarboxylating, EC 1.13.11.27
   O2 + p-hydroxyphenylpyruvate → CO2 + Homogentisate  (cytosol_0)
   Genes: unknown gene

3. L-Tyrosine:2-oxoglutarate aminotransferase, EC 2.6.1.1, 2.6.1.5, 2.6.1.57
   2-Oxoglutarate + L-Tyrosine ⇌ L-Glutamate + p-hydroxyphenylpyruvate  (stroma_0)
   Genes: unknown gene

4. 4 Hydroxyphenylpyruvate oxygen oxidoreductase hydroxylating decarboxylating d0, EC 1.13.11.27
   O2 + p-hydroxyphenylpyruvate → CO2 + Homogentisate  (stroma_0)
   Genes: unknown gene

5. all-trans-nonaprenyl-diphosphate:homogentisate nonaprenyltransferase(decarboxylating), EC 2.5.1.-, 2.5.1.117
   Homogentisate + Solanesyl diphosphate → CO2 + PPi + 2-Methyl-6-solanyl-1,4-benzoquinol  (stroma_0)
   Genes: unknown gene

6. L-Tyrosine:2-oxoglutarate aminotransferase, EC 2.6.1.1, 2.6.1.5, 2.6.1.57
   2-Oxoglutarate + L-Tyrosine ⇌ L-Glutamate + p-hydroxyphenylpyruvate  (mitochondria_0)
   Genes: unknown gene

7. L-Tyrosine:2-oxoglutarate aminotransferase, EC 2.6.1.1, 2.6.1.5, 2.6.1.57
   2-Oxoglutarate + L-Tyrosine ⇌ L-Glutamate + p-hydroxyphenylpyruvate  (peroxisome_0)
   Genes: unknown gene

8. Chorismate hydroxymutase, EC 5.4.4.2, 5.4.99.6
   Chorismate ⇌ Isochorismate  (stroma_0)
   Genes: unknown gene

9. 2 succinyl 5 enolpyruvyl 6 hydroxy 3 cyclohexene 1 carboxylate synthase d0, EC 2.2.1.9
   2-Oxoglutarate + H+ + Isochorismate → CO2 + 2-Succinyl-5-enolpyruvyl-6-hydroxy-3-cyclohexene-1-carboxylate  (stroma_0)
   Genes: unknown gene

10. 2-succinyl-6-hydroxy-2,4-cyclohexadiene-1-carboxylate synthase, EC 4.2.99.20
   2-Succinyl-5-enolpyruvyl-6-hydroxy-3-cyclohexene-1-carboxylate → Pyruvate + SHCHC  (stroma_0)
   Genes: unknown gene

11. 1R 6R 6 hydroxy 2 succinylcyclohexa 2 4 diene 1 carboxylate hydrolyase 2 succinylbenzoate forming d0, EC 4.2.1.113
   SHCHC → H2O + Succinylbenzoate  (stroma_0)
   Genes: unknown gene

12. trans-cinnamate,NADPH:oxygen oxidoreductase (4-hydroxylating), EC 1.14.13.11
   NADPH + O2 + H+ + (E)-Cinnamate → H2O + NADP + 4-Coumarate  (cytosol_0)
   Genes: unknown gene

13. 4-Coumarate:CoA ligase (AMP-forming), EC 6.2.1.12
   ATP + CoA + 4-Coumarate → PPi + AMP + H+ + 4-Coumaroyl-CoA  (cytosol_0)
   Genes: unknown gene

14. R08767
   H2O + NAD + CoA + 4-Coumaroyl-CoA ⇌ NADH + Acetyl-CoA + 4-Hydroxybenzoyl-CoA  (cytosol_0)
   Genes: unknown gene

15. 4-Hydroxybenzoyl-CoA hydrolase, EC 3.1.2.23
   H2O + 4-Hydroxybenzoyl-CoA → CoA + 2 H+ + 4-Hydroxybenzoate  (cytosol_0)
   Genes: unknown gene

16. trans-cinnamate,NADPH:oxygen oxidoreductase (4-hydroxylating), EC 1.14.13.11
   NADPH + O2 + H+ + (E)-Cinnamate → H2O + NADP + 4-Coumarate  (endoplasmic_Reticulum_0)
   Genes: unknown gene

17. 4 2 carboxyphenyl 4 oxobutanoyl CoA dehydratase cyclizing d0, EC 4.1.3.36
   H+ + Succinylbenzoyl-CoA → H2O + 1,4-Dihydroxy-2-naphthoyl-CoA  (stroma_0)
   Genes: unknown gene

18. 1 4 dihydroxy 2 naphthoyl CoA hydrolase d0, EC 3.1.2.28
   H2O + 1,4-Dihydroxy-2-naphthoyl-CoA → CoA + H+ + 1-4-Dihydroxy-2-naphthoate  (stroma_0)
   Genes: unknown gene

19. 4 2 carboxyphenyl 4 oxobutanoyl CoA dehydratase cyclizing x0, EC 4.1.3.36
   H+ + Succinylbenzoyl-CoA → H2O + 1,4-Dihydroxy-2-naphthoyl-CoA  (peroxisome_0)
   Genes: unknown gene

20. 1 4 dihydroxy 2 naphthoyl CoA hydrolase x0, EC 3.1.2.28
   H2O + 1,4-Dihydroxy-2-naphthoyl-CoA → CoA + H+ + 1-4-Dihydroxy-2-naphthoate  (peroxisome_0)
   Genes: unknown gene

21. solanesyl-diphosphate:4-hydroxybenzoate nonaprenyltransferase, EC 2.5.1.39
   4-Hydroxybenzoate + Solanesyl diphosphate → PPi + H+ + Nonaprenyl-4-hydroxybenzoate  (mitochondria_0)
   Genes: unknown gene